Pyruvate metabolism in Corynebacterium epidermidicanis
Subsystem of KBase model GCF_001021025.1, a genome-scale metabolic model of Corynebacterium epidermidicanis. It holds 7 reactions and 9 genes.
The model file names no subsystems; reactions are grouped by the subsystem or pathway that their identifiers have in BiGG, VMH, KEGG or MetaCyc, so a group may be only a fragment of its pathway.

1. (S)-Malate:(acceptor) oxidoreductase (rxn00935_c0), EC 1.1.5.4
   FAD + H+ + L-Malate <=> Oxaloacetate + FADH2  (cytosol)
   Genes: CEPID_RS07435

2. (S)-lactaldehyde:NAD+ oxidoreductase (rxn01053_c0), EC 1.2.1.-, 1.2.1.21, 1.2.1.22
   H2O + NAD + L-Lactaldehyde <=> NADH + 2 H+ + L-Lactate  (cytosol)
   Genes: CEPID_RS09030

3. (S)-Lactate:ferricytochrome-c 2-oxidoreductase (rxn00145_c0), EC 1.1.2.3
   2 Cytochrome c3+ + L-Lactate <=> Pyruvate + 2 H+ + 2 Cytochrome c2+  (cytosol)
   Genes: CEPID_RS02805 and CEPID_RS11435

4. Acetyl-CoA:formate C-acetyltransferase (rxn00157_c0), EC 2.3.1.54
   Acetyl-CoA + Formate <=> CoA + Pyruvate  (cytosol)
   Genes: (CEPID_RS05975 and CEPID_RS05980) or CEPID_RS05970

5. Acetyl phosphate phosphohydrolase (rxn00227_c0), EC 3.6.1.7
   H2O + Acetylphosphate => Phosphate + Acetate + H+  (cytosol)
   Genes: CEPID_RS07710

6. (S)-Malate:NADP+ oxidoreductase(oxaloacetate-decarboxylating) (rxn00161_c0), EC 1.1.1.40
   NADP + L-Malate => NADPH + CO2 + Pyruvate  (cytosol)
   Genes: CEPID_RS03550

7. phosphate:oxaloacetate carboxy-lyase (adding phosphate;phosphoenolpyruvate-forming) (rxn00251_c0), EC 4.1.1.31
   H2O + CO2 + Phosphoenolpyruvate => Phosphate + Oxaloacetate + H+  (cytosol)

Genes: CEPID_RS07435, CEPID_RS02805, CEPID_RS11435, CEPID_RS09030, CEPID_RS07710, CEPID_RS03550, CEPID_RS05975, CEPID_RS05980, CEPID_RS05970